Metabolic pathways - Edwardsiella sp. EA181011 (part 1 of 7)
KEGG pathway edw01100
Organism: Edwardsiella sp. EA181011 (Prokaryotes > Bacteria > Enterobacteria > Edwardsiella)
The steps and any description are KEGG's general ones. This genome's genes are matched to them by orthology.
Only part of this genome's gene assignments is listed here.
Class: Pathway map

Tetrahydrofolate biosynthesis, GTP => THF (module M00126, complete in this genome)
(1) GTP <=> Formamidopyrimidine nucleoside triphosphate. GTP + H2O <=> Formamidopyrimidine nucleoside triphosphate (R00428, EC 3.5.4.16). Catalysed by GTP cyclohydrolase IA: folE (QY76_14420).
(2) Formamidopyrimidine nucleoside triphosphate <=> 2,5-Diaminopyrimidine nucleoside triphosphate. Formamidopyrimidine nucleoside triphosphate + H2O <=> 2,5-Diaminopyrimidine nucleoside triphosphate + Formate (R05046, EC 3.5.4.16). Catalysed by GTP cyclohydrolase IA: folE.
(3) 2,5-Diaminopyrimidine nucleoside triphosphate <=> 2,5-Diamino-6-(5'-triphosphoryl-3',4'-trihydroxy-2'-oxopentyl)-amino-4-oxopyrimidine (R05048, EC 3.5.4.16). Catalysed by GTP cyclohydrolase IA: folE.
(4) 2,5-Diamino-6-(5'-triphosphoryl-3',4'-trihydroxy-2'-oxopentyl)-amino-4-oxopyrimidine <=> 7,8-Dihydroneopterin 3'-triphosphate. 7,8-Dihydroneopterin 3'-triphosphate + H2O <=> 2,5-Diamino-6-(5'-triphosphoryl-3',4'-trihydroxy-2'-oxopentyl)-amino-4-oxopyrimidine (R04639, EC 3.5.4.16). Catalysed by GTP cyclohydrolase IA: folE.
(5) 7,8-Dihydroneopterin 3'-triphosphate <=> Dihydroneopterin phosphate. Reaction R04638.
(6) Dihydroneopterin phosphate <=> 7,8-Dihydroneopterin. Reaction R04621.
* Alternative to steps 5-6: 7,8-Dihydroneopterin 3'-triphosphate <=> 7,8-Dihydroneopterin. 7,8-Dihydroneopterin 3'-triphosphate + 3 H2O <=> 7,8-Dihydroneopterin + 3 Orthophosphate (R04620, EC 3.1.3.1). Catalysed by alkaline phosphatase: QY76_05880.
(7) 7,8-Dihydroneopterin <=> 6-(Hydroxymethyl)-7,8-dihydropterin. 7,8-Dihydroneopterin <=> Glycolaldehyde + 6-(Hydroxymethyl)-7,8-dihydropterin (R03504, EC 4.1.2.25). Catalysed by 7,8-dihydroneopterin aldolase/epimerase/oxygenase: folB (QY76_00610).
(8) 6-(Hydroxymethyl)-7,8-dihydropterin <=> 6-Hydroxymethyl-7,8-dihydropterin diphosphate. ATP + 6-(Hydroxymethyl)-7,8-dihydropterin <=> AMP + 6-Hydroxymethyl-7,8-dihydropterin diphosphate (R03503, EC 2.7.6.3). Catalysed by 2-amino-4-hydroxy-6-hydroxymethyldihydropteridine diphosphokinase: QY76_16865.
(9) From the product of step 7: 6-(Hydroxymethyl)-7,8-dihydropterin <=> Dihydropteroate. 6-(Hydroxymethyl)-7,8-dihydropterin + 4-Aminobenzoate <=> Dihydropteroate + H2O (R03066, EC 2.5.1.15). Catalysed by dihydropteroate synthase: folP (QY76_00900).
(10) From the product of step 8: 6-Hydroxymethyl-7,8-dihydropterin diphosphate <=> Dihydropteroate. 6-Hydroxymethyl-7,8-dihydropterin diphosphate + 4-Aminobenzoate <=> Diphosphate + Dihydropteroate (R03067, EC 2.5.1.15). Catalysed by dihydropteroate synthase: folP.
(11) Dihydropteroate <=> Dihydrofolate. ATP + Dihydropteroate + L-Glutamate <=> ADP + Orthophosphate + Dihydrofolate (R02237, EC 6.3.2.12, 6.3.2.17). Catalysed by dihydrofolate synthase / folylpolyglutamate synthase: QY76_08300.
(12) Dihydrofolate <=> Tetrahydrofolate. Tetrahydrofolate + NAD+ <=> Dihydrofolate + NADH + H+ (R00936, EC 1.5.1.3). Catalysed by dihydrofolate reductase: folA (QY76_17295); dihydromonapterin reductase / dihydrofolate reductase: QY76_11385. Alternatively: Tetrahydrofolate + NADP+ <=> Dihydrofolate + NADPH + H+ (R00939, EC 1.5.1.3). Catalysed by dihydrofolate reductase: folA; dihydromonapterin reductase / dihydrofolate reductase: QY76_11385.

De novo purine biosynthesis, PRPP + glutamine => IMP (module M00048, complete in this genome)
(1) 5-Phospho-alpha-D-ribose 1-diphosphate + L-Glutamine <=> 5-Phosphoribosylamine. 5-Phosphoribosylamine + Diphosphate + L-Glutamate <=> L-Glutamine + 5-Phospho-alpha-D-ribose 1-diphosphate + H2O (R01072, EC 2.4.2.14). Catalysed by amidophosphoribosyltransferase: QY76_08315.
(2) 5-Phosphoribosylamine <=> 5'-Phosphoribosylglycinamide. ATP + 5-Phosphoribosylamine + Glycine <=> ADP + Orthophosphate + 5'-Phosphoribosylglycinamide (R04144, EC 6.3.4.13). Catalysed by phosphoribosylamine---glycine ligase: QY76_01890.
(3) 5'-Phosphoribosylglycinamide <=> 5'-Phosphoribosyl-N-formylglycinamide. 10-Formyltetrahydrofolate + 5'-Phosphoribosylglycinamide <=> Tetrahydrofolate + 5'-Phosphoribosyl-N-formylglycinamide (R04325, EC 2.1.2.2). Catalysed by phosphoribosylglycinamide formyltransferase 1: purN (QY76_14820), QY76_15285. Alternatively: Formate + ATP + 5'-Phosphoribosylglycinamide <=> ADP + Orthophosphate + 5'-Phosphoribosyl-N-formylglycinamide (R06974, EC 6.3.1.21). Catalysed by phosphoribosylglycinamide formyltransferase 2: QY76_11080.
(4) 5'-Phosphoribosyl-N-formylglycinamide <=> 2-(Formamido)-N1-(5'-phosphoribosyl)acetamidine. ATP + 5'-Phosphoribosyl-N-formylglycinamide + L-Glutamine + H2O <=> ADP + Orthophosphate + 2-(Formamido)-N1-(5'-phosphoribosyl)acetamidine + L-Glutamate (R04463, EC 6.3.5.3). Catalysed by phosphoribosylformylglycinamidine synthase: QY76_16460.
(5) 2-(Formamido)-N1-(5'-phosphoribosyl)acetamidine <=> Aminoimidazole ribotide. ATP + 2-(Formamido)-N1-(5'-phosphoribosyl)acetamidine <=> ADP + Orthophosphate + Aminoimidazole ribotide (R04208, EC 6.3.3.1). Catalysed by phosphoribosylformylglycinamidine cyclo-ligase: QY76_14815.
(6) Aminoimidazole ribotide <=> 5-Carboxyamino-1-(5-phospho-D-ribosyl)imidazole. ATP + Aminoimidazole ribotide + HCO3- <=> ADP + Orthophosphate + 5-Carboxyamino-1-(5-phospho-D-ribosyl)imidazole (R07404, EC 6.3.4.18). Catalysed by 5-(carboxyamino)imidazole ribonucleotide synthase: QY76_07005.
(7) 5-Carboxyamino-1-(5-phospho-D-ribosyl)imidazole <=> 1-(5-Phospho-D-ribosyl)-5-amino-4-imidazolecarboxylate (R07405, EC 5.4.99.18). Catalysed by 5-(carboxyamino)imidazole ribonucleotide mutase: purE (QY76_07010).
(8) 1-(5-Phospho-D-ribosyl)-5-amino-4-imidazolecarboxylate <=> 1-(5'-Phosphoribosyl)-5-amino-4-(N-succinocarboxamide)-imidazole. ATP + 1-(5-Phospho-D-ribosyl)-5-amino-4-imidazolecarboxylate + L-Aspartate <=> ADP + Orthophosphate + 1-(5'-Phosphoribosyl)-5-amino-4-(N-succinocarboxamide)-imidazole (R04591, EC 6.3.2.6). Catalysed by phosphoribosylaminoimidazole-succinocarboxamide synthase: QY76_14755.
(9) 1-(5'-Phosphoribosyl)-5-amino-4-(N-succinocarboxamide)-imidazole <=> 1-(5'-Phosphoribosyl)-5-amino-4-imidazolecarboxamide. 1-(5'-Phosphoribosyl)-5-amino-4-(N-succinocarboxamide)-imidazole <=> Fumarate + 1-(5'-Phosphoribosyl)-5-amino-4-imidazolecarboxamide (R04559, EC 4.3.2.2). Catalysed by adenylosuccinate lyase: QY76_09945.
(10) 1-(5'-Phosphoribosyl)-5-amino-4-imidazolecarboxamide <=> 1-(5'-Phosphoribosyl)-5-formamido-4-imidazolecarboxamide. 10-Formyltetrahydrofolate + 1-(5'-Phosphoribosyl)-5-amino-4-imidazolecarboxamide <=> Tetrahydrofolate + 1-(5'-Phosphoribosyl)-5-formamido-4-imidazolecarboxamide (R04560, EC 2.1.2.3). Catalysed by phosphoribosylaminoimidazolecarboxamide formyltransferase / IMP cyclohydrolase: purH (QY76_01885).
(11) 1-(5'-Phosphoribosyl)-5-formamido-4-imidazolecarboxamide <=> IMP. IMP + H2O <=> 1-(5'-Phosphoribosyl)-5-formamido-4-imidazolecarboxamide (R01127, EC 3.5.4.10). Catalysed by phosphoribosylaminoimidazolecarboxamide formyltransferase / IMP cyclohydrolase: purH.

Pentose phosphate pathway (Pentose phosphate cycle) (module M00004, complete in this genome)
(1) beta-D-Glucose 6-phosphate <=> D-Glucono-1,5-lactone 6-phosphate. beta-D-Glucose 6-phosphate + NADP+ <=> D-Glucono-1,5-lactone 6-phosphate + NADPH + H+ (R02736, EC 1.1.1.363, 1.1.1.49). Catalysed by glucose-6-phosphate 1-dehydrogenase: QY76_12675. Alternatively: beta-D-Glucose 6-phosphate + NAD+ <=> D-Glucono-1,5-lactone 6-phosphate + NADH + H+ (R10907, EC 1.1.1.363). Catalysed by glucose-6-phosphate 1-dehydrogenase: QY76_12675.
(2) D-Glucono-1,5-lactone 6-phosphate <=> 6-Phospho-D-gluconate. D-Glucono-1,5-lactone 6-phosphate + H2O <=> 6-Phospho-D-gluconate (R02035, EC 3.1.1.31). Catalysed by 6-phosphogluconolactonase: QY76_12670.
(3) 6-Phospho-D-gluconate <=> D-Ribulose 5-phosphate. 6-Phospho-D-gluconate + NADP+ <=> D-Ribulose 5-phosphate + CO2 + NADPH + H+ (R01528, EC 1.1.1.44). Catalysed by 6-phosphogluconate dehydrogenase: QY76_14220. Alternatively: 6-Phospho-D-gluconate + NAD+ <=> D-Ribulose 5-phosphate + CO2 + NADH + H+ (R10221, EC 1.1.1.343). Catalysed by 6-phosphogluconate dehydrogenase: QY76_14220.
(4) D-Ribulose 5-phosphate <=> D-Xylulose 5-phosphate (R01529, EC 5.1.3.1). Catalysed by ribulose-phosphate 3-epimerase: QY76_04190.
(5) From the product of step 3: D-Ribulose 5-phosphate <=> D-Ribose 5-phosphate. D-Ribose 5-phosphate <=> D-Ribulose 5-phosphate (R01056, EC 5.3.1.6). Catalysed by ribose 5-phosphate isomerase A: QY76_05580; ribose 5-phosphate isomerase B: QY76_14655.
(6) D-Ribose 5-phosphate + D-Xylulose 5-phosphate <=> Sedoheptulose 7-phosphate + D-Glyceraldehyde 3-phosphate. Sedoheptulose 7-phosphate + D-Glyceraldehyde 3-phosphate <=> D-Ribose 5-phosphate + D-Xylulose 5-phosphate (R01641, EC 2.2.1.1). Catalysed by transketolase: QY76_05540, QY76_14020, QY76_14025.
(7) Sedoheptulose 7-phosphate + D-Glyceraldehyde 3-phosphate <=> D-Erythrose 4-phosphate + D-Fructose 6-phosphate (R08575, EC 2.2.1.2). Catalysed by transaldolase: QY76_00045.
(8) D-Erythrose 4-phosphate + D-Xylulose 5-phosphate <=> D-Fructose 6-phosphate + D-Glyceraldehyde 3-phosphate. D-Fructose 6-phosphate + D-Glyceraldehyde 3-phosphate <=> D-Erythrose 4-phosphate + D-Xylulose 5-phosphate (R01067, EC 2.2.1.1). Catalysed by transketolase: QY76_05540, QY76_14020, QY76_14025.
(9) D-Fructose 6-phosphate <=> alpha-D-Glucose 6-phosphate. alpha-D-Glucose 6-phosphate <=> D-Fructose 6-phosphate (R13199, EC 5.3.1.9). Catalysed by glucose-6-phosphate isomerase: pgi (QY76_01795).
(10) alpha-D-Glucose 6-phosphate <=> beta-D-Glucose 6-phosphate (R02739, EC 5.1.3.15, 5.3.1.9). Catalysed by glucose-6-phosphate 1-epimerase: QY76_12510; glucose-6-phosphate isomerase: pgi.

Valine/isoleucine biosynthesis, pyruvate => valine / 2-oxobutanoate => isoleucine (module M00019, complete in this genome)
(1) Pyruvate <=> (S)-2-Acetolactate. (S)-2-Acetolactate + CO2 <=> 2 Pyruvate (R00226, EC 2.2.1.6). Catalysed by acetolactate synthase I/II/III large subunit: QY76_02415, QY76_17160; acetolactate synthase I/III small subunit: ilvH (QY76_17155); acetolactate synthase II small subunit: ilvM (QY76_02410).
(2) (S)-2-Acetolactate <=> 3-Hydroxy-3-methyl-2-oxobutanoic acid (R05071, EC 1.1.1.86). Catalysed by ketol-acid reductoisomerase: QY76_02385.
(3) 3-Hydroxy-3-methyl-2-oxobutanoic acid => (R)-2,3-Dihydroxy-3-methylbutanoate. (R)-2,3-Dihydroxy-3-methylbutanoate + NADP+ <=> 3-Hydroxy-3-methyl-2-oxobutanoic acid + NADPH + H+ (R04440, EC 1.1.1.86). Catalysed by ketol-acid reductoisomerase: QY76_02385.
* Alternative to steps 2-3: (S)-2-Acetolactate => (R)-2,3-Dihydroxy-3-methylbutanoate. (R)-2,3-Dihydroxy-3-methylbutanoate + NADP+ <=> (S)-2-Acetolactate + NADPH + H+ (R04439, EC 1.1.1.86). Catalysed by ketol-acid reductoisomerase: QY76_02385.
(4) (R)-2,3-Dihydroxy-3-methylbutanoate <=> 3-Methyl-2-oxobutanoic acid. (R)-2,3-Dihydroxy-3-methylbutanoate <=> 3-Methyl-2-oxobutanoic acid + H2O (R04441, EC 4.2.1.9). Catalysed by dihydroxy-acid dehydratase: QY76_02400.
(5) 3-Methyl-2-oxobutanoic acid <=> L-Valine. L-Valine + 2-Oxoglutarate <=> 3-Methyl-2-oxobutanoic acid + L-Glutamate (R01214, EC 2.6.1.42). Catalysed by branched-chain amino acid aminotransferase: QY76_02405.
(6) New starting compound: 2-Oxobutanoate <=> (S)-2-Aceto-2-hydroxybutanoate. Pyruvate + 2-Oxobutanoate <=> (S)-2-Aceto-2-hydroxybutanoate + CO2 (R08648, EC 2.2.1.6). Catalysed by acetolactate synthase I/II/III large subunit: QY76_02415, QY76_17160; acetolactate synthase I/III small subunit: ilvH; acetolactate synthase II small subunit: ilvM.
(7) (S)-2-Aceto-2-hydroxybutanoate <=> (R)-3-Hydroxy-3-methyl-2-oxopentanoate (R05069, EC 1.1.1.86). Catalysed by ketol-acid reductoisomerase: QY76_02385.
(8) (R)-3-Hydroxy-3-methyl-2-oxopentanoate => (R)-2,3-Dihydroxy-3-methylpentanoate. (R)-2,3-Dihydroxy-3-methylpentanoate + NADP+ <=> (R)-3-Hydroxy-3-methyl-2-oxopentanoate + NADPH + H+ (R05068, EC 1.1.1.86). Catalysed by ketol-acid reductoisomerase: QY76_02385.
(9) (R)-2,3-Dihydroxy-3-methylpentanoate <=> (S)-3-Methyl-2-oxopentanoic acid. (R)-2,3-Dihydroxy-3-methylpentanoate <=> (S)-3-Methyl-2-oxopentanoic acid + H2O (R05070, EC 4.2.1.9). Catalysed by dihydroxy-acid dehydratase: QY76_02400.
(10) (S)-3-Methyl-2-oxopentanoic acid <=> L-Isoleucine. L-Isoleucine + 2-Oxoglutarate <=> (S)-3-Methyl-2-oxopentanoic acid + L-Glutamate (R02199, EC 2.6.1.42). Catalysed by branched-chain amino acid aminotransferase: QY76_02405.

Heme biosynthesis, plants and bacteria, glutamate => heme (module M00121, complete in this genome)
(1) L-Glutamate <=> L-Glutamyl-tRNA(Glu). tRNA(Glu) + L-Glutamate + ATP <=> L-Glutamyl-tRNA(Glu) + Diphosphate + AMP (R05578, EC 6.1.1.17). Catalysed by glutamyl-tRNA synthetase: gltX (QY76_14510).
(2) L-Glutamyl-tRNA(Glu) <=> (S)-4-Amino-5-oxopentanoate. L-Glutamyl-tRNA(Glu) + NADPH + H+ <=> (S)-4-Amino-5-oxopentanoate + tRNA(Glu) + NADP+ (R04109, EC 1.2.1.70). Catalysed by glutamyl-tRNA reductase: hemA (QY76_12935).
(3) (S)-4-Amino-5-oxopentanoate <=> 5-Aminolevulinate. 5-Aminolevulinate <=> (S)-4-Amino-5-oxopentanoate (R02272, EC 5.4.3.8). Catalysed by glutamate-1-semialdehyde 2,1-aminomutase: QY76_06575.
(4) 5-Aminolevulinate <=> Porphobilinogen. 2 5-Aminolevulinate <=> Porphobilinogen + 2 H2O (R00036, EC 4.2.1.24). Catalysed by porphobilinogen synthase: QY76_02070.
(5) Porphobilinogen <=> Hydroxymethylbilane. 4 Porphobilinogen + H2O <=> Hydroxymethylbilane + 4 Ammonia (R00084, EC 2.5.1.61). Catalysed by hydroxymethylbilane synthase: hemC (QY76_02255).
(6) Hydroxymethylbilane <=> Uroporphyrinogen III. Hydroxymethylbilane <=> Uroporphyrinogen III + H2O (R03165, EC 4.2.1.75). Catalysed by uroporphyrinogen-III synthase: hemD (QY76_02260).
(7) Uroporphyrinogen III <=> Coproporphyrinogen III. Uroporphyrinogen III <=> Coproporphyrinogen III + 4 CO2 (R03197, EC 4.1.1.37). Catalysed by uroporphyrinogen decarboxylase: hemE (QY76_01915).
(8) Coproporphyrinogen III <=> Protoporphyrinogen IX. Coproporphyrinogen III + Oxygen <=> Protoporphyrinogen IX + 2 CO2 + 2 H2O (R03220, EC 1.3.3.3). Catalysed by coproporphyrinogen III oxidase: QY76_14600. Alternatively: Coproporphyrinogen III + 2 S-Adenosyl-L-methionine <=> Protoporphyrinogen IX + 2 CO2 + 2 L-Methionine + 2 5'-Deoxyadenosine (R06895, EC 1.3.98.3). Catalysed by oxygen-independent coproporphyrinogen III oxidase: QY76_03065.
(9) Protoporphyrinogen IX <=> Protoporphyrin. Protoporphyrinogen IX + 3 Quinone <=> Protoporphyrin + 3 Hydroquinone (R09489, EC 1.3.5.3). Catalysed by menaquinone-dependent protoporphyrinogen oxidase: QY76_02030.
(10) Protoporphyrin <=> Heme. Protoporphyrin + Fe2+ <=> Heme + 2 H+ (R00310, EC 4.98.1.1). Catalysed by protoporphyrin/coproporphyrin ferrochelatase: QY76_15070.

Histidine biosynthesis, PRPP => histidine (module M00026, complete in this genome)
(1) 5-Phospho-alpha-D-ribose 1-diphosphate <=> 1-(5-Phospho-D-ribosyl)-ATP. 1-(5-Phospho-D-ribosyl)-ATP + Diphosphate <=> ATP + 5-Phospho-alpha-D-ribose 1-diphosphate (R01071, EC 2.4.2.17). Catalysed by ATP phosphoribosyltransferase: hisG (QY76_08960).
(2) 1-(5-Phospho-D-ribosyl)-ATP <=> Phosphoribosyl-AMP. 1-(5-Phospho-D-ribosyl)-ATP + H2O <=> Phosphoribosyl-AMP + Diphosphate (R04035, EC 3.6.1.31). Catalysed by phosphoribosyl-AMP cyclohydrolase / phosphoribosyl-ATP pyrophosphohydrolase: QY76_08925.
(3) Phosphoribosyl-AMP <=> 5-(5-Phospho-D-ribosylaminoformimino)-1-(5-phosphoribosyl)-imidazole-4-carboxamide. Phosphoribosyl-AMP + H2O <=> 5-(5-Phospho-D-ribosylaminoformimino)-1-(5-phosphoribosyl)-imidazole-4-carboxamide (R04037, EC 3.5.4.19). Catalysed by phosphoribosyl-AMP cyclohydrolase / phosphoribosyl-ATP pyrophosphohydrolase: QY76_08925.
(4) 5-(5-Phospho-D-ribosylaminoformimino)-1-(5-phosphoribosyl)-imidazole-4-carboxamide <=> N-(5'-Phospho-D-1'-ribulosylformimino)-5-amino-1-(5''-phospho-D-ribosyl)-4-imidazolecarboxamide (R04640, EC 5.3.1.16). Catalysed by phosphoribosylformimino-5-aminoimidazole carboxamide ribotide isomerase: QY76_08935.
(5) N-(5'-Phospho-D-1'-ribulosylformimino)-5-amino-1-(5''-phospho-D-ribosyl)-4-imidazolecarboxamide <=> D-erythro-1-(Imidazol-4-yl)glycerol 3-phosphate. N-(5'-Phospho-D-1'-ribulosylformimino)-5-amino-1-(5''-phospho-D-ribosyl)-4-imidazolecarboxamide + L-Glutamine <=> D-erythro-1-(Imidazol-4-yl)glycerol 3-phosphate + 1-(5'-Phosphoribosyl)-5-amino-4-imidazolecarboxamide + L-Glutamate (R04558, EC 4.3.2.10). Catalysed by imidazole glycerol-phosphate synthase subunit HisF: QY76_08930; imidazole glycerol-phosphate synthase subunit HisH: hisH (QY76_08940).
(6) D-erythro-1-(Imidazol-4-yl)glycerol 3-phosphate <=> 3-(Imidazol-4-yl)-2-oxopropyl phosphate. D-erythro-1-(Imidazol-4-yl)glycerol 3-phosphate <=> 3-(Imidazol-4-yl)-2-oxopropyl phosphate + H2O (R03457, EC 4.2.1.19). Catalysed by imidazoleglycerol-phosphate dehydratase / histidinol-phosphatase: QY76_08945.
(7) 3-(Imidazol-4-yl)-2-oxopropyl phosphate <=> L-Histidinol phosphate. L-Histidinol phosphate + 2-Oxoglutarate <=> 3-(Imidazol-4-yl)-2-oxopropyl phosphate + L-Glutamate (R03243, EC 2.6.1.9). Catalysed by histidinol-phosphate aminotransferase: QY76_08950.
(8) L-Histidinol phosphate <=> L-Histidinol. L-Histidinol phosphate + H2O <=> L-Histidinol + Orthophosphate (R03013, EC 3.1.3.15). Catalysed by imidazoleglycerol-phosphate dehydratase / histidinol-phosphatase: QY76_08945.
(9) L-Histidinol <=> L-Histidinal. L-Histidinol + NAD+ <=> L-Histidinal + NADH + H+ (R03012, EC 1.1.1.23). Catalysed by histidinol dehydrogenase: hisD (QY76_08955).
(10) L-Histidinal <=> L-Histidine. L-Histidinal + H2O + NAD+ <=> L-Histidine + NADH + H+ (R01163, EC 1.1.1.23). Catalysed by histidinol dehydrogenase: hisD.

KDO2-lipid A biosynthesis, Raetz pathway, LpxL-LpxM type (module M00060, complete in this genome)
(1) UDP-N-acetyl-alpha-D-glucosamine <=> UDP-3-O-(3-hydroxytetradecanoyl)-N-acetylglucosamine. (3R)-3-Hydroxytetradecanoyl-[acyl-carrier protein] + UDP-N-acetyl-alpha-D-glucosamine <=> Acyl-carrier protein + UDP-3-O-(3-hydroxytetradecanoyl)-N-acetylglucosamine (R04567, EC 2.3.1.129). Catalysed by UDP-N-acetylglucosamine acyltransferase: QY76_16580.
(2) UDP-3-O-(3-hydroxytetradecanoyl)-N-acetylglucosamine <=> UDP-3-O-(3-hydroxytetradecanoyl)-D-glucosamine. UDP-3-O-(3-hydroxytetradecanoyl)-N-acetylglucosamine + H2O <=> UDP-3-O-(3-hydroxytetradecanoyl)-D-glucosamine + Acetate (R04587, EC 3.5.1.108). Catalysed by UDP-3-O-[3-hydroxymyristoyl] N-acetylglucosamine deacetylase: lpxC (QY76_17070).
(3) UDP-3-O-(3-hydroxytetradecanoyl)-D-glucosamine <=> UDP-2,3-bis(3-hydroxytetradecanoyl)glucosamine. UDP-3-O-(3-hydroxytetradecanoyl)-D-glucosamine + (3R)-3-Hydroxytetradecanoyl-[acyl-carrier protein] <=> UDP-2,3-bis(3-hydroxytetradecanoyl)glucosamine + Acyl-carrier protein (R04550, EC 2.3.1.191). Catalysed by UDP-3-O-[3-hydroxymyristoyl] glucosamine N-acyltransferase: lpxD (QY76_16590).
(4) UDP-2,3-bis(3-hydroxytetradecanoyl)glucosamine <=> Lipid X. UDP-2,3-bis(3-hydroxytetradecanoyl)glucosamine + H2O <=> UMP + Lipid X (R04549, EC 3.6.1.54). Catalysed by UDP-2,3-diacylglucosamine hydrolase: QY76_07015.
(5) UDP-2,3-bis(3-hydroxytetradecanoyl)glucosamine + Lipid X <=> Lipid A disaccharide. UDP-2,3-bis(3-hydroxytetradecanoyl)glucosamine + Lipid X <=> UDP + Lipid A disaccharide (R04606, EC 2.4.1.182). Catalysed by lipid-A-disaccharide synthase: lpxB (QY76_16575).
(6) Lipid A disaccharide <=> 2,3,2'3'-Tetrakis(3-hydroxytetradecanoyl)-D-glucosaminyl-1,6-beta-D-glucosamine 1,4'-bisphosphate. ATP + Lipid A disaccharide <=> ADP + 2,3,2'3'-Tetrakis(3-hydroxytetradecanoyl)-D-glucosaminyl-1,6-beta-D-glucosamine 1,4'-bisphosphate (R04657, EC 2.7.1.130). Catalysed by tetraacyldisaccharide 4'-kinase: lpxK (QY76_09465).
(7) 2,3,2'3'-Tetrakis(3-hydroxytetradecanoyl)-D-glucosaminyl-1,6-beta-D-glucosamine 1,4'-bisphosphate <=> 3-Deoxy-D-manno-octulosonyl-lipid IV(A). 2,3,2'3'-Tetrakis(3-hydroxytetradecanoyl)-D-glucosaminyl-1,6-beta-D-glucosamine 1,4'-bisphosphate + CMP-3-deoxy-D-manno-octulosonate <=> 3-Deoxy-D-manno-octulosonyl-lipid IV(A) + CMP (R04658, EC 2.4.99.12). Catalysed by 3-deoxy-D-manno-octulosonic-acid transferase: QY76_02490.
(8) 3-Deoxy-D-manno-octulosonyl-lipid IV(A) <=> KDO2-lipid IVA. 3-Deoxy-D-manno-octulosonyl-lipid IV(A) + CMP-3-deoxy-D-manno-octulosonate <=> KDO2-lipid IVA + CMP (R05074, EC 2.4.99.13). Catalysed by 3-deoxy-D-manno-octulosonic-acid transferase: QY76_02490.
(9) KDO2-lipid IVA <=> Lauroyl-KDO2-lipid IV(A). Dodecanoyl-[acyl-carrier protein] + KDO2-lipid IVA <=> Lauroyl-KDO2-lipid IV(A) + Acyl-carrier protein (R05146, EC 2.3.1.241). Catalysed by Kdo2-lipid IVA lauroyltransferase/acyltransferase: QY76_00570.
(10) Lauroyl-KDO2-lipid IV(A) <=> KDO2-lipid A. Tetradecanoyl-[acp] + Lauroyl-KDO2-lipid IV(A) <=> KDO2-lipid A + Acyl-carrier protein (R05075, EC 2.3.1.243). Catalysed by lauroyl-Kdo2-lipid IVA myristoyltransferase: QY76_12695.

Glycolysis (Embden-Meyerhof pathway), glucose => pyruvate (module M00001, complete in this genome)
(1) alpha-D-Glucose <=> alpha-D-Glucose 6-phosphate. ATP + alpha-D-Glucose <=> ADP + alpha-D-Glucose 6-phosphate (R01786, EC 2.7.1.2). Catalysed by glucokinase: glk (QY76_14465).
(2) alpha-D-Glucose 6-phosphate <=> D-Fructose 6-phosphate. Reaction R13199 (pgi), as in step 9 of module M00004.
(3) D-Fructose 6-phosphate <=> D-Fructose 1,6-bisphosphate. ATP + D-Fructose 6-phosphate <=> ADP + D-Fructose 1,6-bisphosphate (R00756, EC 2.7.1.11). Catalysed by 6-phosphofructokinase 1: QY76_03335.
(4) D-Fructose 1,6-bisphosphate <=> Glycerone phosphate + D-Glyceraldehyde 3-phosphate (R01068, EC 4.1.2.13). Catalysed by fructose-bisphosphate aldolase, class II: QY76_05555.
(5) Glycerone phosphate <=> D-Glyceraldehyde 3-phosphate. D-Glyceraldehyde 3-phosphate <=> Glycerone phosphate (R01015, EC 5.3.1.1). Catalysed by triosephosphate isomerase (TIM): QY76_03340.
(6) D-Glyceraldehyde 3-phosphate <=> 3-Phospho-D-glyceroyl phosphate. D-Glyceraldehyde 3-phosphate + Orthophosphate + NAD+ <=> 3-Phospho-D-glyceroyl phosphate + NADH + H+ (R01061, EC 1.2.1.12). Catalysed by glyceraldehyde 3-phosphate dehydrogenase (phosphorylating): QY76_12505.
(7) 3-Phospho-D-glyceroyl phosphate <=> 3-Phospho-D-glycerate. ATP + 3-Phospho-D-glycerate <=> ADP + 3-Phospho-D-glyceroyl phosphate (R01512, EC 2.7.2.3). Catalysed by phosphoglycerate kinase: QY76_05550.
(8) 3-Phospho-D-glycerate <=> 2-Phospho-D-glycerate. 2-Phospho-D-glycerate <=> 3-Phospho-D-glycerate (R01518, EC 5.4.2.11, 5.4.2.12). Catalysed by 2,3-bisphosphoglycerate-dependent phosphoglycerate mutase: gpmA (QY76_07705); 2,3-bisphosphoglycerate-independent phosphoglycerate mutase: QY76_03280; 2,3-bisphosphoglycerate-dependent phosphoglycerate mutase: QY76_00180.
(9) 2-Phospho-D-glycerate <=> Phosphoenolpyruvate. 2-Phospho-D-glycerate <=> Phosphoenolpyruvate + H2O (R00658, EC 4.2.1.11). Catalysed by enolase 1/2/3: eno (QY76_06955), QY76_08740.
(10) Phosphoenolpyruvate <=> Pyruvate. ATP + Pyruvate <=> ADP + Phosphoenolpyruvate (R00200, EC 2.7.1.40). Catalysed by pyruvate kinase: QY76_11020, QY76_12685.

Lysine biosynthesis, succinyl-DAP pathway, aspartate => lysine (module M00016, complete in this genome)
(1) L-Aspartate <=> 4-Phospho-L-aspartate. ATP + L-Aspartate <=> ADP + 4-Phospho-L-aspartate (R00480, EC 2.7.2.4). Catalysed by aspartate kinase: QY76_01800; bifunctional aspartokinase / homoserine dehydrogenase 2: metL (QY76_03440).
(2) 4-Phospho-L-aspartate <=> L-Aspartate 4-semialdehyde. L-Aspartate 4-semialdehyde + Orthophosphate + NADP+ <=> 4-Phospho-L-aspartate + NADPH + H+ (R02291, EC 1.2.1.11). Catalysed by aspartate-semialdehyde dehydrogenase: QY76_03760.
(3) L-Aspartate 4-semialdehyde <=> (2S,4S)-4-Hydroxy-2,3,4,5-tetrahydrodipicolinate. L-Aspartate 4-semialdehyde + Pyruvate <=> (2S,4S)-4-Hydroxy-2,3,4,5-tetrahydrodipicolinate + H2O (R10147, EC 4.3.3.7). Catalysed by 4-hydroxy-tetrahydrodipicolinate synthase: QY76_11960, QY76_14765.
(4) (2S,4S)-4-Hydroxy-2,3,4,5-tetrahydrodipicolinate <=> 2,3,4,5-Tetrahydrodipicolinate. 2,3,4,5-Tetrahydrodipicolinate + NAD+ + H2O <=> (2S,4S)-4-Hydroxy-2,3,4,5-tetrahydrodipicolinate + NADH + H+ (R04198, EC 1.17.1.8). Catalysed by 4-hydroxy-tetrahydrodipicolinate reductase: QY76_17320. Alternatively: 2,3,4,5-Tetrahydrodipicolinate + NADP+ + H2O <=> (2S,4S)-4-Hydroxy-2,3,4,5-tetrahydrodipicolinate + NADPH + H+ (R04199, EC 1.17.1.8). Catalysed by 4-hydroxy-tetrahydrodipicolinate reductase: QY76_17320.
(5) 2,3,4,5-Tetrahydrodipicolinate <=> N-Succinyl-2-L-amino-6-oxoheptanedioate. Succinyl-CoA + 2,3,4,5-Tetrahydrodipicolinate + H2O <=> CoA + N-Succinyl-2-L-amino-6-oxoheptanedioate (R04365, EC 2.3.1.117). Catalysed by 2,3,4,5-tetrahydropyridine-2,6-dicarboxylate N-succinyltransferase: dapD (QY76_16655).
(6) N-Succinyl-2-L-amino-6-oxoheptanedioate <=> N-Succinyl-LL-2,6-diaminoheptanedioate. N-Succinyl-LL-2,6-diaminoheptanedioate + 2-Oxoglutarate <=> N-Succinyl-2-L-amino-6-oxoheptanedioate + L-Glutamate (R04475, EC 2.6.1.17). Catalysed by acetylornithine/N-succinyldiaminopimelate aminotransferase: argD (QY76_04235).
(7) N-Succinyl-LL-2,6-diaminoheptanedioate <=> LL-2,6-Diaminoheptanedioate. N-Succinyl-LL-2,6-diaminoheptanedioate + H2O <=> Succinate + LL-2,6-Diaminoheptanedioate (R02734, EC 3.5.1.18). Catalysed by succinyl-diaminopimelate desuccinylase: QY76_14725.
(8) LL-2,6-Diaminoheptanedioate <=> meso-2,6-Diaminoheptanedioate (R02735, EC 5.1.1.7). Catalysed by diaminopimelate epimerase: dapF (QY76_02230).
(9) meso-2,6-Diaminoheptanedioate <=> L-Lysine. meso-2,6-Diaminoheptanedioate <=> L-Lysine + CO2 (R00451, EC 4.1.1.20). Catalysed by diaminopimelate decarboxylase: QY76_10405.

Riboflavin biosynthesis, plants and bacteria, GTP => riboflavin/FMN/FAD (module M00125, complete in this genome)
(1) GTP <=> 2,5-Diamino-6-(5-phospho-D-ribosylamino)pyrimidin-4(3H)-one. GTP + 4 H2O <=> Formate + 2,5-Diamino-6-(5-phospho-D-ribosylamino)pyrimidin-4(3H)-one + 2 Orthophosphate (R00425, EC 3.5.4.25). Catalysed by GTP cyclohydrolase II: ribA (QY76_09800).
(2) 2,5-Diamino-6-(5-phospho-D-ribosylamino)pyrimidin-4(3H)-one <=> 5-Amino-6-(5'-phosphoribosylamino)uracil. 2,5-Diamino-6-(5-phospho-D-ribosylamino)pyrimidin-4(3H)-one + H2O <=> 5-Amino-6-(5'-phosphoribosylamino)uracil + Ammonia (R03459, EC 3.5.4.26). Catalysed by diaminohydroxyphosphoribosylaminopyrimidine deaminase / 5-amino-6-(5-phosphoribosylamino)uracil reductase: ribD (QY76_15370).
(3) 5-Amino-6-(5'-phosphoribosylamino)uracil <=> 5-Amino-6-(5'-phospho-D-ribitylamino)uracil. 5-Amino-6-(5'-phospho-D-ribitylamino)uracil + NADP+ <=> 5-Amino-6-(5'-phosphoribosylamino)uracil + NADPH + H+ (R03458, EC 1.1.1.193). Catalysed by diaminohydroxyphosphoribosylaminopyrimidine deaminase / 5-amino-6-(5-phosphoribosylamino)uracil reductase: ribD.
(4) 5-Amino-6-(5'-phospho-D-ribitylamino)uracil <=> 5-Amino-6-(1-D-ribitylamino)uracil. 5-Amino-6-(5'-phospho-D-ribitylamino)uracil + H2O <=> 5-Amino-6-(1-D-ribitylamino)uracil + Orthophosphate (R07280, EC 3.1.3.104). Catalysed by FMN hydrolase / 5-amino-6-(5-phospho-D-ribitylamino)uracil phosphatase: QY76_02215.
(5) New starting compound: D-Ribulose 5-phosphate <=> L-3,4-Dihydroxybutan-2-one 4-phosphate. D-Ribulose 5-phosphate <=> L-3,4-Dihydroxybutan-2-one 4-phosphate + Formate (R07281, EC 4.1.99.12). Catalysed by 3,4-dihydroxy 2-butanone 4-phosphate synthase: ribB (QY76_00550).
(6) 5-Amino-6-(1-D-ribitylamino)uracil + L-3,4-Dihydroxybutan-2-one 4-phosphate <=> 6,7-Dimethyl-8-(D-ribityl)lumazine. 5-Amino-6-(1-D-ribitylamino)uracil + L-3,4-Dihydroxybutan-2-one 4-phosphate <=> 6,7-Dimethyl-8-(D-ribityl)lumazine + 2 H2O + Orthophosphate (R04457, EC 2.5.1.78). Catalysed by 6,7-dimethyl-8-ribityllumazine synthase: ribH (QY76_15365).
(7) 6,7-Dimethyl-8-(D-ribityl)lumazine <=> Riboflavin. 2 6,7-Dimethyl-8-(D-ribityl)lumazine <=> Riboflavin + 5-Amino-6-(1-D-ribitylamino)uracil (R00066, EC 2.5.1.9). Catalysed by riboflavin synthase: QY76_12120.
(8) Riboflavin <=> FMN. ATP + Riboflavin <=> ADP + FMN (R00549, EC 2.7.1.26). Catalysed by riboflavin kinase / FMN adenylyltransferase: QY76_17365.
(9) FMN <=> FAD. ATP + FMN <=> Diphosphate + FAD (R00161, EC 2.7.7.2). Catalysed by riboflavin kinase / FMN adenylyltransferase: QY76_17365.

Thiamine biosynthesis, prokaryotes, AIR (+ DXP/tyrosine) => TMP/TPP (module M00127, complete in this genome)
(1) Sulfur-carrier protein <=> Adenylyl-[sulfur-carrier protein]. Sulfur-carrier protein + ATP <=> Adenylyl-[sulfur-carrier protein] + Diphosphate (R07459, EC 2.7.7.73). Catalysed by sulfur carrier protein ThiS adenylyltransferase: QY76_15685.
(2) Adenylyl-[sulfur-carrier protein] <=> Thiocarboxy-[sulfur-carrier protein]. [Enzyme]-S-sulfanylcysteine + Adenylyl-[sulfur-carrier protein] + Reduced acceptor <=> AMP + Thiocarboxy-[sulfur-carrier protein] + [Enzyme]-cysteine + Acceptor (R07461, EC 2.8.1.4). Catalysed by tRNA uracil 4-sulfurtransferase: QY76_15330.
(3) New starting compound: L-Tyrosine <=> Iminoglycine. L-Tyrosine + S-Adenosyl-L-methionine + Reduced acceptor <=> Iminoglycine + 4-Cresol + 5'-Deoxyadenosine + L-Methionine + Acceptor (R10246, EC 4.1.99.19). Catalysed by 2-iminoacetate synthase: thiH (QY76_15670).
(4) 1-Deoxy-D-xylulose 5-phosphate + Iminoglycine + Thiocarboxy-[sulfur-carrier protein] <=> 2-[(2R,5Z)-2-Carboxy-4-methylthiazol-5(2H)-ylidene]ethyl phosphate. 1-Deoxy-D-xylulose 5-phosphate + Iminoglycine + Thiocarboxy-[sulfur-carrier protein] <=> 2-[(2R,5Z)-2-Carboxy-4-methylthiazol-5(2H)-ylidene]ethyl phosphate + Sulfur-carrier protein + 2 H2O (R10247, EC 2.8.1.10). Catalysed by thiazole synthase: QY76_15675.
(5) 2-[(2R,5Z)-2-Carboxy-4-methylthiazol-5(2H)-ylidene]ethyl phosphate <=> 2-(2-Carboxy-4-methylthiazol-5-yl)ethyl phosphate. Reaction R09977.
(6) New starting compound: Aminoimidazole ribotide <=> 4-Amino-2-methyl-5-(phosphooxymethyl)pyrimidine. Aminoimidazole ribotide + S-Adenosyl-L-methionine <=> 4-Amino-2-methyl-5-(phosphooxymethyl)pyrimidine + 5'-Deoxyadenosine + L-Methionine + Formate + CO (R03472, EC 4.1.99.17). Catalysed by phosphomethylpyrimidine synthase: QY76_01925.
(7) 4-Amino-2-methyl-5-(phosphooxymethyl)pyrimidine <=> 4-Amino-5-hydroxymethyl-2-methylpyrimidine diphosphate. ATP + 4-Amino-2-methyl-5-(phosphooxymethyl)pyrimidine <=> ADP + 4-Amino-5-hydroxymethyl-2-methylpyrimidine diphosphate (R04509, EC 2.7.4.7). Catalysed by hydroxymethylpyrimidine/phosphomethylpyrimidine kinase: QY76_14945.
(8) 4-Amino-5-hydroxymethyl-2-methylpyrimidine diphosphate + 2-(2-Carboxy-4-methylthiazol-5-yl)ethyl phosphate <=> Thiamin monophosphate. 4-Amino-5-hydroxymethyl-2-methylpyrimidine diphosphate + 2-(2-Carboxy-4-methylthiazol-5-yl)ethyl phosphate <=> Thiamin monophosphate + Diphosphate + CO2 (R10712, EC 2.5.1.3). Catalysed by thiamine-phosphate pyrophosphorylase: QY76_15690.
(9) Thiamin monophosphate <=> Thiamin diphosphate. ATP + Thiamin monophosphate <=> ADP + Thiamin diphosphate (R00617, EC 2.7.4.16). Catalysed by thiamine-monophosphate kinase: QY76_15355.
